A KEGG organism pathway
Organism: Reinekea forsetii (Prokaryotes > Bacteria > other Gammaproteobacteria > Reinekea) (part 2 of 2)
The steps and any description are KEGG's general ones. This genome's genes are matched to them by orthology.

Reaction sequence 12
Step 3: From the substrate of step 1: Octanoyl-[acp] => [Glycine cleavage system H]-N6-octanoyl-L-lysine. Octanoyl-[acp] + Glycine cleavage system H <=> [Glycine cleavage system H]-N6-octanoyl-L-lysine + Acyl-carrier protein (R12428, EC 2.3.1.181). Catalysed by lipoyl(octanoyl) transferase: REIFOR_02634.
Step 4: [Glycine cleavage system H]-N6-octanoyl-L-lysine => Dihydrolipoylprotein. [Glycine cleavage system H]-N6-octanoyl-L-lysine + [Fe-S] cluster scaffold protein carrying a [4Fe-4S]2+ cluster + 2 S-Adenosyl-L-methionine + 2 Reduced [2Fe-2S] ferredoxin + 8 H+ <=> Dihydrolipoylprotein + [Fe-S] cluster scaffold protein + 2 Hydrogen sulfide + 4 Fe2+ + 2 L-Methionine + 2 5'-Deoxyadenosine + 2 Oxidized [2Fe-2S] ferredoxin (R12424, EC 2.8.1.8). Catalysed by lipoyl synthase: REIFOR_00548.

Reaction sequence 13
Step 1: L-Glutamate => gamma-L-Glutamyl-L-cysteine. ATP + L-Glutamate + L-Cysteine <=> ADP + Orthophosphate + gamma-L-Glutamyl-L-cysteine (R00894, EC 6.3.2.2). Catalysed by glutamate---cysteine ligase: REIFOR_00035.
Step 2: gamma-L-Glutamyl-L-cysteine => Glutathione. ATP + gamma-L-Glutamyl-L-cysteine + Glycine <=> ADP + Orthophosphate + Glutathione (R00497, EC 6.3.2.3). Catalysed by glutathione synthase: REIFOR_01949, REIFOR_02872.

Reaction sequence 14 (genes listed for only part of it)
Step 1: GTP => 2,5-Diamino-6-(5-phospho-D-ribosylamino)pyrimidin-4(3H)-one. GTP + 4 H2O <=> Formate + 2,5-Diamino-6-(5-phospho-D-ribosylamino)pyrimidin-4(3H)-one + 2 Orthophosphate (R00425, EC 3.5.4.25). Catalysed by GTP cyclohydrolase II: REIFOR_03342; 3,4-dihydroxy 2-butanone 4-phosphate synthase / GTP cyclohydrolase II: REIFOR_02989.
Step 2: 2,5-Diamino-6-(5-phospho-D-ribosylamino)pyrimidin-4(3H)-one => 5-Amino-6-(5'-phosphoribosylamino)uracil. 2,5-Diamino-6-(5-phospho-D-ribosylamino)pyrimidin-4(3H)-one + H2O <=> 5-Amino-6-(5'-phosphoribosylamino)uracil + Ammonia (R03459, EC 3.5.4.26). Catalysed by diaminohydroxyphosphoribosylaminopyrimidine deaminase / 5-amino-6-(5-phosphoribosylamino)uracil reductase: ribD (REIFOR_02990).
Step 3: 5-Amino-6-(5'-phosphoribosylamino)uracil => 5-Amino-6-(5'-phospho-D-ribitylamino)uracil. 5-Amino-6-(5'-phospho-D-ribitylamino)uracil + NADP+ <=> 5-Amino-6-(5'-phosphoribosylamino)uracil + NADPH + H+ (R03458, EC 1.1.1.193). Catalysed by diaminohydroxyphosphoribosylaminopyrimidine deaminase / 5-amino-6-(5-phosphoribosylamino)uracil reductase: ribD.
Step 4: 5-Amino-6-(5'-phospho-D-ribitylamino)uracil => 5-Amino-6-(1-D-ribitylamino)uracil. Reaction R07280. No gene is listed for this step.
Step 5: New starting compound: D-Ribulose 5-phosphate => L-3,4-Dihydroxybutan-2-one 4-phosphate. D-Ribulose 5-phosphate <=> L-3,4-Dihydroxybutan-2-one 4-phosphate + Formate (R07281, EC 4.1.99.12). Catalysed by 3,4-dihydroxy 2-butanone 4-phosphate synthase / GTP cyclohydrolase II: REIFOR_02989.
Step 6: 5-Amino-6-(1-D-ribitylamino)uracil + L-3,4-Dihydroxybutan-2-one 4-phosphate => 6,7-Dimethyl-8-(D-ribityl)lumazine. 5-Amino-6-(1-D-ribitylamino)uracil + L-3,4-Dihydroxybutan-2-one 4-phosphate <=> 6,7-Dimethyl-8-(D-ribityl)lumazine + 2 H2O + Orthophosphate (R04457, EC 2.5.1.78). Catalysed by 6,7-dimethyl-8-ribityllumazine synthase: ribH (REIFOR_02988).
Step 7: 6,7-Dimethyl-8-(D-ribityl)lumazine => Riboflavin. 2 6,7-Dimethyl-8-(D-ribityl)lumazine <=> Riboflavin + 5-Amino-6-(1-D-ribitylamino)uracil (R00066, EC 2.5.1.9). Catalysed by riboflavin synthase: REIFOR_02402.
Step 8: Riboflavin => FMN. ATP + Riboflavin <=> ADP + FMN (R00549, EC 2.7.1.26). Catalysed by riboflavin kinase / FMN adenylyltransferase: REIFOR_00409.
Step 9: FMN => FAD. ATP + FMN <=> Diphosphate + FAD (R00161, EC 2.7.7.2). Catalysed by riboflavin kinase / FMN adenylyltransferase: REIFOR_00409.

Reaction sequence 15 (genes listed for only part of it)
Step 1: Chorismate <=> Isochorismate (R01717, EC 5.4.4.2). Catalysed by menaquinone-specific isochorismate synthase: menF (REIFOR_00523).
Step 2: Isochorismate => 2-Succinyl-5-enolpyruvyl-6-hydroxy-3-cyclohexene-1-carboxylate. Isochorismate + 2-Oxoglutarate <=> 2-Succinyl-5-enolpyruvyl-6-hydroxy-3-cyclohexene-1-carboxylate + CO2 (R08165, EC 2.2.1.9). Catalysed by 2-succinyl-5-enolpyruvyl-6-hydroxy-3-cyclohexene-1-carboxylate synthase: menD (REIFOR_00522).
Step 3: 2-Succinyl-5-enolpyruvyl-6-hydroxy-3-cyclohexene-1-carboxylate => (1R,6R)-6-Hydroxy-2-succinylcyclohexa-2,4-diene-1-carboxylate. 2-Succinyl-5-enolpyruvyl-6-hydroxy-3-cyclohexene-1-carboxylate <=> (1R,6R)-6-Hydroxy-2-succinylcyclohexa-2,4-diene-1-carboxylate + Pyruvate (R08166, EC 4.2.99.20). Catalysed by 2-succinyl-6-hydroxy-2,4-cyclohexadiene-1-carboxylate synthase: menH (REIFOR_00521).
Step 4: (1R,6R)-6-Hydroxy-2-succinylcyclohexa-2,4-diene-1-carboxylate => 2-Succinylbenzoate. 2-Succinylbenzoate + H2O <=> (1R,6R)-6-Hydroxy-2-succinylcyclohexa-2,4-diene-1-carboxylate (R04031, EC 4.2.1.113). Catalysed by o-succinylbenzoate synthase: menC (REIFOR_00519).
Step 5: 2-Succinylbenzoate => 2-Succinylbenzoyl-CoA. ATP + 2-Succinylbenzoate + CoA <=> AMP + Diphosphate + 2-Succinylbenzoyl-CoA (R04030, EC 6.2.1.26). Catalysed by o-succinylbenzoate---CoA ligase: menE (REIFOR_00518).
Step 6: 2-Succinylbenzoyl-CoA => 1,4-Dihydroxy-2-naphthoyl-CoA. 2-Succinylbenzoyl-CoA <=> 1,4-Dihydroxy-2-naphthoyl-CoA + H2O (R07263, EC 4.1.3.36). Catalysed by naphthoate synthase: menB (REIFOR_00520).
Step 7: 1,4-Dihydroxy-2-naphthoyl-CoA => 1,4-Dihydroxy-2-naphthoate. Reaction R07262. No gene is listed for this step.
Step 8: 1,4-Dihydroxy-2-naphthoate + all-trans-Polyprenyl diphosphate => Demethylmenaquinol. all-trans-Polyprenyl diphosphate + 1,4-Dihydroxy-2-naphthoate <=> Demethylmenaquinol + Diphosphate + CO2 (R10757, EC 2.5.1.74). Catalysed by 1,4-dihydroxy-2-naphthoate polyprenyltransferase: REIFOR_02342.
Step 9: Demethylmenaquinol => Menaquinol. Demethylmenaquinol + S-Adenosyl-L-methionine <=> Menaquinol + S-Adenosyl-L-homocysteine (R09736, EC 2.1.1.163). Catalysed by demethylmenaquinone methyltransferase / 2-methoxy-6-polyprenyl-1,4-benzoquinol methylase: ubiE.

Reaction sequence 16 (genes listed for only part of it)
Step 1: Malonyl-[acyl-carrier protein] => Malonyl-[acp] methyl ester. S-Adenosyl-L-methionine + Malonyl-[acyl-carrier protein] <=> S-Adenosyl-L-homocysteine + Malonyl-[acp] methyl ester (R09543, EC 2.1.1.197). Catalysed by malonyl-CoA O-methyltransferase: bioC (REIFOR_03025).
Step 2: Malonyl-[acp] methyl ester => 3-Ketoglutaryl-[acp] methyl ester. Malonyl-[acp] methyl ester + Malonyl-[acyl-carrier protein] <=> 3-Ketoglutaryl-[acp] methyl ester + CO2 + Acyl-carrier protein (R10115, EC 2.3.1.179, 2.3.1.41). Catalysed by 3-oxoacyl-[acyl-carrier-protein] synthase I: REIFOR_01181; 3-oxoacyl-[acyl-carrier-protein] synthase II: REIFOR_01639.
Step 3: 3-Ketoglutaryl-[acp] methyl ester => 3-Hydroxyglutaryl-[acp] methyl ester. 3-Ketoglutaryl-[acp] methyl ester + NADPH + H+ <=> 3-Hydroxyglutaryl-[acp] methyl ester + NADP+ (R10116, EC 1.1.1.100). Catalysed by 3-oxoacyl-[acyl-carrier protein] reductase: REIFOR_01456, REIFOR_01501, REIFOR_01641.
Step 4: 3-Hydroxyglutaryl-[acp] methyl ester => Enoylglutaryl-[acp] methyl ester. 3-Hydroxyglutaryl-[acp] methyl ester <=> Enoylglutaryl-[acp] methyl ester + H2O (R10117, EC 4.2.1.59). Catalysed by 3-hydroxyacyl-[acyl-carrier-protein] dehydratase: REIFOR_00946.
Step 5: Enoylglutaryl-[acp] methyl ester => Glutaryl-[acp] methyl ester. Reaction R10118. No gene is listed for this step.
Step 6: Glutaryl-[acp] methyl ester => 3-Ketopimeloyl-[acp] methyl ester. Glutaryl-[acp] methyl ester + Malonyl-[acyl-carrier protein] <=> 3-Ketopimeloyl-[acp] methyl ester + CO2 + Acyl-carrier protein (R10119, EC 2.3.1.179, 2.3.1.41). Catalysed by 3-oxoacyl-[acyl-carrier-protein] synthase I: REIFOR_01181; 3-oxoacyl-[acyl-carrier-protein] synthase II: REIFOR_01639.
Step 7: 3-Ketopimeloyl-[acp] methyl ester => 3-Hydroxypimeloyl-[acp] methyl ester. 3-Ketopimeloyl-[acp] methyl ester + NADPH + H+ <=> 3-Hydroxypimeloyl-[acp] methyl ester + NADP+ (R10120, EC 1.1.1.100). Catalysed by 3-oxoacyl-[acyl-carrier protein] reductase: REIFOR_01456, REIFOR_01501, REIFOR_01641.
Step 8: 3-Hydroxypimeloyl-[acp] methyl ester => Enoylpimeloyl-[acp] methyl ester. 3-Hydroxypimeloyl-[acp] methyl ester <=> Enoylpimeloyl-[acp] methyl ester + H2O (R10121, EC 4.2.1.59). Catalysed by 3-hydroxyacyl-[acyl-carrier-protein] dehydratase: REIFOR_00946.
Step 9: Enoylpimeloyl-[acp] methyl ester => Pimeloyl-[acyl-carrier protein] methyl ester. Reaction R10122. No gene is listed for this step.
Step 10: Pimeloyl-[acyl-carrier protein] methyl ester => Pimeloyl-[acyl-carrier protein]. Pimeloyl-[acyl-carrier protein] methyl ester + H2O <=> Pimeloyl-[acyl-carrier protein] + Methanol (R09725, EC 3.1.1.85). Catalysed by pimeloyl-[acyl-carrier protein] methyl ester esterase: REIFOR_03026.

Reaction sequence 17 (genes listed for only part of it)
Step 1: D-Erythrose 4-phosphate <=> 4-Phospho-D-erythronate. Reaction R01825. No gene is listed for this step.
Step 2: 4-Phospho-D-erythronate <=> 2-Oxo-3-hydroxy-4-phosphobutanoate. 4-Phospho-D-erythronate + NAD+ <=> 2-Oxo-3-hydroxy-4-phosphobutanoate + NADH + H+ (R04210, EC 1.1.1.290). Catalysed by erythronate-4-phosphate dehydrogenase: pdxB (REIFOR_01058).
Step 3: 2-Oxo-3-hydroxy-4-phosphobutanoate <=> O-Phospho-4-hydroxy-L-threonine. O-Phospho-4-hydroxy-L-threonine + 2-Oxoglutarate <=> 2-Oxo-3-hydroxy-4-phosphobutanoate + L-Glutamate (R05085, EC 2.6.1.52). Catalysed by phosphoserine aminotransferase: REIFOR_00925.
Step 4: O-Phospho-4-hydroxy-L-threonine => 2-Amino-3-oxo-4-phosphonooxybutyrate. O-Phospho-4-hydroxy-L-threonine + NAD+ <=> 2-Amino-3-oxo-4-phosphonooxybutyrate + NADH + H+ (R05681, EC 1.1.1.262). Catalysed by 4-hydroxythreonine-4-phosphate dehydrogenase: pdxA (REIFOR_00449).
Step 5: 2-Amino-3-oxo-4-phosphonooxybutyrate => 3-Amino-2-oxopropyl phosphate. 2-Amino-3-oxo-4-phosphonooxybutyrate <=> 3-Amino-2-oxopropyl phosphate + CO2 (R07406, EC 1.1.1.262). Catalysed by 4-hydroxythreonine-4-phosphate dehydrogenase: pdxA.
Step 6: 3-Amino-2-oxopropyl phosphate => Pyridoxine phosphate. 3-Amino-2-oxopropyl phosphate + 1-Deoxy-D-xylulose 5-phosphate <=> Pyridoxine phosphate + Orthophosphate + 2 H2O (R05838, EC 2.6.99.2). Catalysed by pyridoxine 5-phosphate synthase: REIFOR_03324.
Step 7: Pyridoxine phosphate => Pyridoxal phosphate. Pyridoxine phosphate + Oxygen <=> Hydrogen peroxide + Pyridoxal phosphate (R00278, EC 1.4.3.5). Catalysed by pyridoxamine 5'-phosphate oxidase: REIFOR_03298.

Reaction sequence 18 (genes listed for only part of it)
Step 1: UMP <=> UDP. Reaction R00158. No gene is listed for this step.
Step 2: UDP <=> UTP. ATP + UDP <=> ADP + UTP (R00156, EC 2.7.4.6). Catalysed by nucleoside-diphosphate kinase: REIFOR_02051.
Step 3: UTP => CTP. ATP + UTP + Ammonia <=> ADP + Orthophosphate + CTP (R00571, EC 6.3.4.2). Catalysed by CTP synthase: REIFOR_00954. Alternatively: ATP + UTP + L-Glutamine + H2O <=> ADP + Orthophosphate + CTP + L-Glutamate (R00573, EC 6.3.4.2). Catalysed by CTP synthase: REIFOR_00954.
Step 4: CTP <=> CDP. ATP + CDP <=> ADP + CTP (R00570, EC 2.7.4.6). Catalysed by nucleoside-diphosphate kinase: REIFOR_02051.

Reaction sequence 19 (genes listed for only part of it)
Step 1: Tetrahydrofolate => 5,10-Methylenetetrahydrofolate. 5,10-Methylenetetrahydrofolate + Glycine + H2O <=> Tetrahydrofolate + L-Serine (R00945, EC 2.1.2.1). Catalysed by glycine hydroxymethyltransferase: REIFOR_00396.
Step 2: 5,10-Methylenetetrahydrofolate <=> 5,10-Methenyltetrahydrofolate. 5,10-Methylenetetrahydrofolate + NADP+ <=> 5,10-Methenyltetrahydrofolate + NADPH (R01220, EC 1.5.1.5). Catalysed by methylenetetrahydrofolate dehydrogenase (NADP+) / methenyltetrahydrofolate cyclohydrolase: REIFOR_01674.
Step 3: 5,10-Methenyltetrahydrofolate <=> 10-Formyltetrahydrofolate. 5,10-Methenyltetrahydrofolate + H2O <=> 10-Formyltetrahydrofolate + H+ (R01655, EC 3.5.4.9). Catalysed by methylenetetrahydrofolate dehydrogenase (NADP+) / methenyltetrahydrofolate cyclohydrolase: REIFOR_01674.
Step 4: 10-Formyltetrahydrofolate => Tetrahydrofolate. Reaction R00943. No gene is listed for this step.

Further reactions
  Thiamin monophosphate => Thiamin diphosphate. ATP + Thiamin monophosphate <=> ADP + Thiamin diphosphate (R00617, EC 2.7.4.16). Catalysed by thiamine-monophosphate kinase: REIFOR_00576.
  Cob(II)yrinate a,c diamide => Adenosyl cobyrinate a,c diamide. 2 ATP + 2 Cob(II)yrinate a,c diamide + [Reduced NADPH---hemoprotein reductase] <=> 2 Triphosphate + 2 Adenosyl cobyrinate a,c diamide + [Oxidized NADPH---hemoprotein reductase] (R12184, EC 2.5.1.17). Catalysed by cob(I)alamin adenosyltransferase: REIFOR_01939.
  Dimethylbenzimidazole => N1-(5-Phospho-alpha-D-ribosyl)-5,6-dimethylbenzimidazole. Nicotinate D-ribonucleotide + Dimethylbenzimidazole <=> Nicotinate + N1-(5-Phospho-alpha-D-ribosyl)-5,6-dimethylbenzimidazole + H+ (R04148, EC 2.4.2.21). Catalysed by nicotinate-nucleotide--dimethylbenzimidazole phosphoribosyltransferase: REIFOR_00386.
  Coproporphyrin III => Fe-coproporphyrin III. Fe-coproporphyrin III + 2 H+ <=> Coproporphyrin III + Fe2+ (R11329, EC 4.99.1.9). Catalysed by protoporphyrin/coproporphyrin ferrochelatase: REIFOR_03199.
  3-Hydroxy-L-kynurenine => 3-Hydroxyanthranilate. 3-Hydroxy-L-kynurenine + H2O <=> 3-Hydroxyanthranilate + L-Alanine (R02668, EC 3.7.1.3). Catalysed by kynureninase: REIFOR_01321.
  Glycine => Iminoglycine. Glycine + Oxygen <=> Iminoglycine + Hydrogen peroxide (R07463, EC 1.4.3.19). Catalysed by glycine oxidase: thiO (REIFOR_00293).
  D-Glucose 1-phosphate => UDP-glucose. UTP + D-Glucose 1-phosphate <=> Diphosphate + UDP-glucose (R00289, EC 2.7.7.9). Catalysed by UTP--glucose-1-phosphate uridylyltransferase: REIFOR_02285.
  UDP-glucose => UDP-glucuronate. UDP-glucose + H2O + 2 NAD+ <=> UDP-glucuronate + 2 NADH + 2 H+ (R00286, EC 1.1.1.22). Catalysed by UDPglucose 6-dehydrogenase: REIFOR_01446.
  3-Aminopropanal => beta-Alanine. 3-Aminopropanal + NAD+ + H2O <=> beta-Alanine + NADH + H+ (R00904, EC 1.2.1.3). Catalysed by aldehyde dehydrogenase (NAD+): REIFOR_01351.
  8-Amino-7-(carboxyamino)nonanoate => Dethiobiotin. 8-Amino-7-(carboxyamino)nonanoate + ATP <=> Dethiobiotin + ADP + Orthophosphate (R12934, EC 6.3.3.3). Catalysed by dethiobiotin synthetase: REIFOR_03024.
  Chorismate => 4-Amino-4-deoxychorismate. Chorismate + L-Glutamine <=> 4-Amino-4-deoxychorismate + L-Glutamate (R01716, EC 2.6.1.85). Catalysed by para-aminobenzoate synthetase component I: REIFOR_01699.
  4-Amino-4-deoxychorismate => 4-Aminobenzoate. 4-Amino-4-deoxychorismate <=> 4-Aminobenzoate + Pyruvate (R05553, EC 4.1.3.38). Catalysed by 4-amino-4-deoxychorismate lyase: REIFOR_01638.
  Phylloquinone => Phylloquinol. Phylloquinone + NADH + H+ <=> Phylloquinol + NAD+ (R03816, EC 1.6.5.2). Catalysed by NAD(P)H dehydrogenase (quinone): REIFOR_01744.
  Heme => Heme O. Heme + H2O + trans,trans-Farnesyl diphosphate <=> Heme O + Diphosphate (R07411, EC 2.5.1.141). Catalysed by heme o synthase: REIFOR_00025.
  Heme O => Heme A. Heme O + H2O + 2 Acceptor <=> Heme A + 2 Reduced acceptor (R07412, EC 1.17.99.9). Catalysed by heme a synthase: REIFOR_00024.
  GTP => 7,8-Dihydroneopterin 3'-triphosphate. GTP + H2O <=> 7,8-Dihydroneopterin 3'-triphosphate + Formate (R00424, EC 3.5.4.16). Catalysed by GTP cyclohydrolase IA: REIFOR_02907.
  Menaquinone => Menaquinol. Menaquinone + H+ + NADH <=> Menaquinol + NAD+ (R02964, EC 1.6.5.2). Catalysed by NAD(P)H dehydrogenase (quinone): REIFOR_01744.
  NAD+ => NADP+. ATP + NAD+ <=> ADP + NADP+ (R00104, EC 2.7.1.23). Catalysed by NAD+ kinase: REIFOR_01267.
  Dihydrofolate <=> Folate. Dihydrofolate + NAD+ <=> Folate + NADH + H+ (R02235, EC 1.5.1.3). Catalysed by dihydrofolate reductase: REIFOR_00167.
  Folate => Tetrahydrofolate. Tetrahydrofolate + 2 NAD+ <=> Folate + 2 NADH + 2 H+ (R00937, EC 1.5.1.3). Catalysed by dihydrofolate reductase: REIFOR_00167.
  Tetrahydrofolate <=> THF-L-glutamate. ATP + Tetrahydrofolate + L-Glutamate <=> ADP + Orthophosphate + THF-L-glutamate (R00942, EC 6.3.2.17). Catalysed by dihydrofolate synthase / folylpolyglutamate synthase: folC.
  Folate => Tetrahydrofolate. Tetrahydrofolate + 2 NADP+ <=> Folate + 2 NADPH + 2 H+ (R00940, EC 1.5.1.3). Catalysed by dihydrofolate reductase: REIFOR_00167.
  Dihydrofolate <=> Folate. Dihydrofolate + NADP+ <=> Folate + NADPH + H+ (R02236, EC 1.5.1.3). Catalysed by dihydrofolate reductase: REIFOR_00167.
  UDP-glucuronate <=> UDP-D-galacturonate (R01385, EC 5.1.3.6). Catalysed by UDP-glucuronate 4-epimerase: REIFOR_01443.
  Enzyme N6-(dihydrolipoyl)lysine <=> Enzyme N6-(lipoyl)lysine. Enzyme N6-(dihydrolipoyl)lysine + NAD+ <=> Enzyme N6-(lipoyl)lysine + NADH + H+ (R07618, EC 1.8.1.4). Catalysed by dihydrolipoyl dehydrogenase: REIFOR_01566, REIFOR_01880.
  L-Methionine => S-Adenosyl-L-methionine. Orthophosphate + Diphosphate + S-Adenosyl-L-methionine <=> ATP + L-Methionine + H2O (R00177, EC 2.5.1.6). Catalysed by S-adenosylmethionine synthetase: metK (REIFOR_00061).
  Cob(I)alamin => Cobamide coenzyme. ATP + Cob(I)alamin <=> Triphosphate + Cobamide coenzyme (R01492, EC 2.5.1.17). Catalysed by cob(I)alamin adenosyltransferase: REIFOR_01939.
  L-Cysteine => [Enzyme]-S-sulfanylcysteine. [Enzyme]-cysteine + L-Cysteine <=> [Enzyme]-S-sulfanylcysteine + L-Alanine (R07460, EC 2.8.1.7). Catalysed by cysteine desulfurase: REIFOR_02059.
  7,8-Dihydrobiopterin => Tetrahydrobiopterin. Tetrahydrobiopterin + NADP+ <=> 7,8-Dihydrobiopterin + NADPH + H+ (R11765, EC 1.5.1.3). Catalysed by dihydrofolate reductase: REIFOR_00167.
  THF-polyglutamate <=> THF-polyglutamate. ATP + THF-polyglutamate(n) + L-Glutamate <=> ADP + Orthophosphate + THF-polyglutamate(n+1) (R04241, EC 6.3.2.17). Catalysed by dihydrofolate synthase / folylpolyglutamate synthase: folC.

Name of this pathway: Biosynthesis of cofactors - Reinekea forsetii
KEGG pathway rfo01240

Modules complete in this genome
  Tetrahydrofolate biosynthesis, GTP => THF (M00126)
  Adenine ribonucleotide biosynthesis, IMP => ADP,ATP (M00049)
  De novo pyrimidine biosynthesis, glutamine (+ PRPP) => UMP (M00051)
  NAD biosynthesis, aspartate => quinolinate => NAD (M00115)
  Ubiquinone biosynthesis, prokaryotes, chorismate (+ polyprenyl-PP) => ubiquinol (M00117)
  Glutathione biosynthesis, glutamate => glutathione (M00118)
  Pantothenate biosynthesis, valine/L-aspartate => pantothenate (M00119)
  Coenzyme A biosynthesis, pantothenate => CoA (M00120)
  Heme biosynthesis, plants and bacteria, glutamate => heme (M00121)
  Biotin biosynthesis, pimeloyl-ACP/CoA => biotin (M00123)
  Siroheme biosynthesis, glutamyl-tRNA => siroheme (M00846)
  Lipoic acid biosynthesis, plants and bacteria, octanoyl-ACP => dihydrolipoyl-E2/H (M00881)
  Molybdenum cofactor biosynthesis, GTP => molybdenum cofactor (M00880)
